Cardiolipin Biosynthesis CL(14:0/14:0/15:0/i-15:0) (SMP0626173)

Organism: Rattus norvegicus
Category: Metabolite Pathway / Metabolic
Propagated by homology from SMP0198823

Summary
Cardiolipin (CL) is an important component of the inner mitochondrial membrane where it constitutes about 20% of the total lipid composition. It is essential for the optimal function of numerous enzymes that are involved in mitochondrial energy metabolism (Wikipedia). Cardiolipin biosynthesis occurs mainly in the mitochondria, but there also exists an alternative synthesis route for CDP-diacylglycerol that takes place in the endoplasmic reticulum. This second route may supplement this pathway. All membrane-localized enzymes are coloured dark green in the image. First, dihydroxyacetone phosphate (or glycerone phosphate) from glycolysis is used by the cytosolic enzyme glycerol-3-phosphate dehydrogenase [NAD(+)] to synthesize sn-glycerol 3-phosphate. Second, the mitochondrial outer membrane enzyme glycerol-3-phosphate acyltransferase esterifies an acyl-group to the sn-1 position of sn-glycerol 3-phosphate to form 1-acyl-sn-glycerol 3-phosphate (lysophosphatidic acid or LPA). Third, the enzyme 1-acyl-sn-glycerol-3-phosphate acyltransferase converts LPA into phosphatidic acid (PA or 1,2-diacyl-sn-glycerol 3-phosphate) by esterifying an acyl-group to the sn-2 position of the glycerol backbone. PA is then transferred to the inner mitochondrial membrane to continue cardiolipin synthesis. Fourth, magnesium-dependent phosphatidate cytidylyltransferase catalyzes the conversion of PA into CDP-diacylglycerol. Fifth, CDP-diacylglycerol--glycerol-3-phosphate 3-phosphatidyltransferase synthesizes phosphatidylglycerophosphate (PGP). Sixth, phosphatidylglycerophosphatase and protein-tyrosine phosphatase dephosphorylates PGP to form phosphatidylglycerol (PG). Last, cardiolipin synthase catalyzes the synthesis of cardiolipin by transferring a phosphatidyl group from a second CDP-diacylglycerol to PG. It requires a divalent metal cation cofactor.

References
PMID 15057822, PMID 22673903, PMID 15489334, PMID 15632090